Cardiolipin Biosynthesis CL(20:4(5Z,8Z,11Z,14Z)/20:3(11Z,14Z,17Z)/22:5(7Z,10Z,13Z,16Z,19Z)/18:4(6Z,9Z,12Z,15Z)) (SMP0248931)

Organism: Homo sapiens
Category: Metabolite Pathway / Metabolic

Reactions among these elements:
1. Dihydroxyacetone phosphate + NADH => Glycerol 3-phosphate + NAD; enzyme: Glycerol-3-phosphate dehydrogenase [NAD(+)], cytoplasmic (GPD1)
2. Arachidonyl-CoA + Glycerol 3-phosphate => Coenzyme A + LysoPA(20:4(5Z,8Z,11Z,14Z)/0:0); enzyme: Glycerol-3-phosphate acyltransferase (GPAM)

Proteins:
Glycerol-3-phosphate dehydrogenase [NAD(+)], cytoplasmic (GPD1, P21695); 1-Acyl-sn-glycerol-3-phosphate acyltransferase epsilon (AGPAT5, Q9NUQ2); Phosphatidate cytidylyltransferase 2 (CDS2, O95674); CDP-diacylglycerol--glycerol-3-phosphate 3-phosphatidyltransferase, mitochondrial (PGS1, Q32NB8); Phosphatidylglycerophosphatase and protein-tyrosine phosphatase 1 (PTPMT1, Q8WUK0); Cardiolipin synthase (CRLS1, Q9UJA2); Glycerol-3-phosphate acyltransferase

Genes in the diagram:
GPAM

Metabolites:
Arachidonyl-CoA; Coenzyme A; Cytidine monophosphate; Cytidine triphosphate; Dihydroxyacetone phosphate; Eicosatrienoyl-CoA; Glycerol 3-phosphate; Hydrogen Ion; LysoPA(20:4(5Z,8Z,11Z,14Z)/0:0); NAD; NADH; PG(16:0/16:0); Phosphate; Pyrophosphate; Water

Summary:
Cardiolipin (CL) is an important component of the inner mitochondrial membrane where it constitutes about 20% of the total lipid composition. It is essential for the optimal function of numerous enzymes that are involved in mitochondrial energy metabolism (Wikipedia). Cardiolipin biosynthesis occurs mainly in the mitochondria, but there also exists an alternative synthesis route for CDP-diacylglycerol that takes place in the endoplasmic reticulum. This second route may supplement this pathway. All membrane-localized enzymes are coloured dark green in the image. First, dihydroxyacetone phosphate (or glycerone phosphate) from glycolysis is used by the cytosolic enzyme glycerol-3-phosphate dehydrogenase [NAD(+)] to synthesize sn-glycerol 3-phosphate. Second, the mitochondrial outer membrane enzyme glycerol-3-phosphate acyltransferase esterifies an acyl-group to the sn-1 position of sn-glycerol 3-phosphate to form 1-acyl-sn-glycerol 3-phosphate (lysophosphatidic acid or LPA). Third, the enzyme 1-acyl-sn-glycerol-3-phosphate acyltransferase converts LPA into phosphatidic acid (PA or 1,2-diacyl-sn-glycerol 3-phosphate) by esterifying an acyl-group to the sn-2 position of the glycerol backbone. PA is then transferred to the inner mitochondrial membrane to continue cardiolipin synthesis. Fourth, magnesium-dependent phosphatidate cytidylyltransferase catalyzes the conversion of PA into CDP-diacylglycerol. Fifth, CDP-diacylglycerol--glycerol-3-phosphate 3-phosphatidyltransferase synthesizes phosphatidylglycerophosphate (PGP). Sixth, phosphatidylglycerophosphatase and protein-tyrosine phosphatase dephosphorylates PGP to form phosphatidylglycerol (PG). Last, cardiolipin synthase catalyzes the synthesis of cardiolipin by transferring a phosphatidyl group from a second CDP-diacylglycerol to PG. It requires a divalent metal cation cofactor.

References:
PMID 16678169, PMID 21173190, PMID 22409430, PMID 18238778, PMID 16460752, PMID 24549054, PMID 7772607, PMID 14702039, PMID 17974005